Lipoic acid metabolism - Rhodococcus sp. M8-33
KEGG pathway rhoq00785
Organism: Rhodococcus sp. M8-33 (Prokaryotes > Bacteria > Actinomycetota > Rhodococcus)
Genes are placed on KEGG's reference pathway by orthology. The organism may not use every step.
Only part of this genome's gene assignments is listed here.
Class: Metabolism > Metabolism of cofactors and vitamins

Pyruvate oxidation, pyruvate => acetyl-CoA (module M00307, complete in this genome)
(1) Pyruvate + Thiamin diphosphate => 2-(alpha-Hydroxyethyl)thiamine diphosphate. Pyruvate + Thiamin diphosphate <=> 2-(alpha-Hydroxyethyl)thiamine diphosphate + CO2 (R00014, EC 1.2.4.1). Catalysed by pyruvate dehydrogenase E1 component subunit alpha: pdhA (QWW98_04495); pyruvate dehydrogenase E1 component: QWW98_20075.
(2) 2-(alpha-Hydroxyethyl)thiamine diphosphate + Enzyme N6-(lipoyl)lysine <=> [Dihydrolipoyllysine-residue acetyltransferase] S-acetyldihydrolipoyllysine + Thiamin diphosphate (R03270, EC 1.2.4.1). Catalysed by pyruvate dehydrogenase E1 component subunit alpha: pdhA; pyruvate dehydrogenase E1 component: QWW98_20075.
(3) [Dihydrolipoyllysine-residue acetyltransferase] S-acetyldihydrolipoyllysine => Acetyl-CoA + Enzyme N6-(dihydrolipoyl)lysine. Acetyl-CoA + Enzyme N6-(dihydrolipoyl)lysine <=> CoA + [Dihydrolipoyllysine-residue acetyltransferase] S-acetyldihydrolipoyllysine (R02569, EC 2.3.1.12). Catalysed by pyruvate dehydrogenase E2 component (dihydrolipoyllysine-residue acetyltransferase): QWW98_04485, QWW98_12295.
* Alternative to steps 1-3: Pyruvate => Acetyl-CoA. Pyruvate + CoA + NAD+ <=> Acetyl-CoA + CO2 + NADH + H+ (R00209, EC 1.2.1.104). Catalysed by pyruvate dehydrogenase E1 component subunit alpha: pdhA; pyruvate dehydrogenase E1 component: QWW98_20075; dihydrolipoyl dehydrogenase: lpdA (QWW98_09640), lpdA (QWW98_12290); pyruvate dehydrogenase E2 component (dihydrolipoyllysine-residue acetyltransferase): QWW98_04485, QWW98_12295. Alternatively: 2 Reduced ferredoxin + Acetyl-CoA + CO2 + 2 H+ <=> 2 Oxidized ferredoxin + Pyruvate + CoA (R01196, EC 1.2.7.1). Catalysed by pyruvate-ferredoxin/flavodoxin oxidoreductase: nifJ (QWW98_14065). Alternatively: Pyruvate + CoA + Oxidized flavodoxin <=> Acetyl-CoA + CO2 + Reduced flavodoxin (R10866, EC 1.2.8.1). Catalysed by pyruvate-ferredoxin/flavodoxin oxidoreductase: nifJ.
(4) Enzyme N6-(dihydrolipoyl)lysine <=> Enzyme N6-(lipoyl)lysine. Enzyme N6-(dihydrolipoyl)lysine + NAD+ <=> Enzyme N6-(lipoyl)lysine + NADH + H+ (R07618, EC 1.8.1.4). Catalysed by dihydrolipoyl dehydrogenase: lpdA.

Lipoic acid biosynthesis, plants and bacteria, octanoyl-ACP => dihydrolipoyl-E2/H (module M00881, complete in this genome)
(1) Octanoyl-[acp] => [Lipoyl-carrier protein E2]-N6-octanoyl-L-lysine. Octanoyl-[acp] + Lipoyl-carrier protein E2 <=> [Lipoyl-carrier protein E2]-N6-octanoyl-L-lysine + Acyl-carrier protein (R12427, EC 2.3.1.181). Catalysed by lipoyl(octanoyl) transferase: lipB (QWW98_05365).
(2) [Lipoyl-carrier protein E2]-N6-octanoyl-L-lysine => Enzyme N6-(dihydrolipoyl)lysine. [Lipoyl-carrier protein E2]-N6-octanoyl-L-lysine + [Fe-S] cluster scaffold protein carrying a [4Fe-4S]2+ cluster + 2 S-Adenosyl-L-methionine + 2 Reduced [2Fe-2S] ferredoxin + 8 H+ <=> Enzyme N6-(dihydrolipoyl)lysine + [Fe-S] cluster scaffold protein + 2 Hydrogen sulfide + 4 Fe2+ + 2 L-Methionine + 2 5'-Deoxyadenosine + 2 Oxidized [2Fe-2S] ferredoxin (R12423, EC 2.8.1.8). Catalysed by lipoyl synthase: lipA (QWW98_05370), lipA (QWW98_12285).
(3) From the substrate of step 1: Octanoyl-[acp] => [Glycine cleavage system H]-N6-octanoyl-L-lysine. Octanoyl-[acp] + Glycine cleavage system H <=> [Glycine cleavage system H]-N6-octanoyl-L-lysine + Acyl-carrier protein (R12428, EC 2.3.1.181). Catalysed by lipoyl(octanoyl) transferase: lipB.
(4) [Glycine cleavage system H]-N6-octanoyl-L-lysine => Dihydrolipoylprotein. [Glycine cleavage system H]-N6-octanoyl-L-lysine + [Fe-S] cluster scaffold protein carrying a [4Fe-4S]2+ cluster + 2 S-Adenosyl-L-methionine + 2 Reduced [2Fe-2S] ferredoxin + 8 H+ <=> Dihydrolipoylprotein + [Fe-S] cluster scaffold protein + 2 Hydrogen sulfide + 4 Fe2+ + 2 L-Methionine + 2 5'-Deoxyadenosine + 2 Oxidized [2Fe-2S] ferredoxin (R12424, EC 2.8.1.8). Catalysed by lipoyl synthase: lipA.

Glycine cleavage system (module M00621, complete in this genome)
(1) Glycine + Lipoylprotein <=> [Protein]-S8-aminomethyldihydrolipoyllysine + CO2 (R03425, EC 1.4.4.2). Catalysed by glycine cleavage system P protein (glycine dehydrogenase): gcvP (QWW98_03780).
(2) [Protein]-S8-aminomethyldihydrolipoyllysine + Tetrahydrofolate <=> Dihydrolipoylprotein + 5,10-Methylenetetrahydrofolate + Ammonia (R04125, EC 2.1.2.10). Catalysed by glycine cleavage system T protein (aminomethyltransferase): gcvT (QWW98_05345).
(3) Dihydrolipoylprotein <=> Lipoylprotein. Dihydrolipoylprotein + NAD+ <=> Lipoylprotein + NADH + H+ (R03815, EC 1.8.1.4). Catalysed by dihydrolipoyl dehydrogenase: lpdA.
(4) From the substrate of step 2: Glycine + Tetrahydrofolate => Ammonia + 5,10-Methylenetetrahydrofolate. Glycine + Tetrahydrofolate + NAD+ <=> 5,10-Methylenetetrahydrofolate + Ammonia + CO2 + NADH + H+ (R01221, EC 1.4.1.27). Catalysed by glycine cleavage system P protein (glycine dehydrogenase): gcvP; dihydrolipoyl dehydrogenase: lpdA; glycine cleavage system T protein (aminomethyltransferase): gcvT; glycine cleavage system H protein: gcvH (QWW98_03805).

Further reactions
* Links Thiamin diphosphate + 3-Methyl-2-oxobutanoic acid and 2-Methyl-1-hydroxypropyl-ThPP. 3-Methyl-2-oxobutanoic acid + Thiamin diphosphate <=> 2-Methyl-1-hydroxypropyl-ThPP + CO2 (R07599, EC 1.2.4.4). Catalysed by 2-oxoisovalerate dehydrogenase E1 component subunit alpha: pdhA (QWW98_27865).
* Links 2-Methyl-1-hydroxypropyl-ThPP + Enzyme N6-(lipoyl)lysine and Thiamin diphosphate + [Dihydrolipoyllysine-residue (2-methylpropanoyl)transferase] S-(2-methylpropanoyl)dihydrolipoyllysine. 2-Methyl-1-hydroxypropyl-ThPP + Enzyme N6-(lipoyl)lysine <=> [Dihydrolipoyllysine-residue (2-methylpropanoyl)transferase] S-(2-methylpropanoyl)dihydrolipoyllysine + Thiamin diphosphate (R07600, EC 1.2.4.4). Catalysed by 2-oxoisovalerate dehydrogenase E1 component subunit alpha: pdhA.
* Links Thiamin diphosphate + 4-Methyl-2-oxopentanoate and 3-Methyl-1-hydroxybutyl-ThPP. 4-Methyl-2-oxopentanoate + Thiamin diphosphate <=> 3-Methyl-1-hydroxybutyl-ThPP + CO2 (R07601, EC 1.2.4.4). Catalysed by 2-oxoisovalerate dehydrogenase E1 component subunit alpha: pdhA.
* Links 3-Methyl-1-hydroxybutyl-ThPP + Enzyme N6-(lipoyl)lysine and Thiamin diphosphate + [Dihydrolipoyllysine-residue (2-methylpropanoyl)transferase] S-(3-methylbutanoyl)dihydrolipoyllysine. 3-Methyl-1-hydroxybutyl-ThPP + Enzyme N6-(lipoyl)lysine <=> [Dihydrolipoyllysine-residue (2-methylpropanoyl)transferase] S-(3-methylbutanoyl)dihydrolipoyllysine + Thiamin diphosphate (R07602, EC 1.2.4.4). Catalysed by 2-oxoisovalerate dehydrogenase E1 component subunit alpha: pdhA.
* Links Thiamin diphosphate + (S)-3-Methyl-2-oxopentanoic acid and 2-Methyl-1-hydroxybutyl-ThPP. (S)-3-Methyl-2-oxopentanoic acid + Thiamin diphosphate <=> 2-Methyl-1-hydroxybutyl-ThPP + CO2 (R07603, EC 1.2.4.4). Catalysed by 2-oxoisovalerate dehydrogenase E1 component subunit alpha: pdhA.
* Links 2-Methyl-1-hydroxybutyl-ThPP + Enzyme N6-(lipoyl)lysine and Thiamin diphosphate + [Dihydrolipoyllysine-residue (2-methylpropanoyl)transferase] S-(2-methylbutanoyl)dihydrolipoyllysine. 2-Methyl-1-hydroxybutyl-ThPP + Enzyme N6-(lipoyl)lysine <=> [Dihydrolipoyllysine-residue (2-methylpropanoyl)transferase] S-(2-methylbutanoyl)dihydrolipoyllysine + Thiamin diphosphate (R07604, EC 1.2.4.4). Catalysed by 2-oxoisovalerate dehydrogenase E1 component subunit alpha: pdhA.

Modules complete in this genome
* Glycine cleavage system (M00621)
* Pyruvate oxidation, pyruvate => acetyl-CoA (M00307)
* Lipoic acid biosynthesis, plants and bacteria, octanoyl-ACP => dihydrolipoyl-E2/H (M00881)
